Anaerotruncus_SEED_model (itsamit/BovineGut): Pyrimidine metabolism
Organism: an organism or community that the file does not name
35 reactions and 36 genes.
The model file names no subsystems; reactions are grouped by the subsystem or pathway that their identifiers have in BiGG, VMH, KEGG or MetaCyc, so a group may be only a fragment of its pathway.

reaction | equation | compartment | EC | gene rule | PMID
ATP:CMP phosphotransferase | ATP + CMP + H+ <-> ADP + CDP | cytosol_0 | 2.7.4.14, 2.7.4.25 | fig|6666666.1104744.peg.3212 or fig|6666666.1104744.peg.3007 or fig|6666666.1104744.peg.1926 or fig|6666666.1104744.peg.4001 | -
ATP dCMP phosphotransferase | ATP + H+ + dCMP <-> ADP + dCDP | cytosol_0 | 2.7.4.14, 2.7.4.25 | fig|6666666.1104744.peg.3212 or fig|6666666.1104744.peg.1926 or fig|6666666.1104744.peg.3007 or fig|6666666.1104744.peg.4001 | -
dCMP aminohydrolase | H2O + H+ + dCMP -> NH3 + dUMP | cytosol_0 | 3.5.4.12 | fig|6666666.1104744.peg.82 | -
dCTP aminohydrolase (dUMP-forming) | 2 H2O + dCTP <-> PPi + NH3 + H+ + dUMP | cytosol_0 | 3.5.4.30 | fig|6666666.1104744.peg.128 | -
ATP dUMP phosphotransferase | ATP + H+ + dUMP <-> ADP + dUDP | cytosol_0 | 2.7.4.4, 2.7.4.9 | fig|6666666.1104744.peg.2300 or fig|6666666.1104744.peg.1963 | -
5,10-Methylenetetrahydrofolate:dUMP C-methyltransferase | 5-10-Methylenetetrahydrofolate + dUMP -> dTMP + Dihydrofolate | cytosol_0 | 2.1.1.45 | - | -
ATP:dTMP phosphotransferase | ATP + H+ + dTMP <-> ADP + dTDP | cytosol_0 | 2.7.4.12, 2.7.4.13, 2.7.4.9 | fig|6666666.1104744.peg.2119 | -
(S)-Dihydroorotate amidohydrolase | H2O + S-Dihydroorotate <-> H+ + N-Carbamoyl-L-aspartate | cytosol_0 | 3.5.2.3 | fig|6666666.1104744.peg.3113 | -
ITP:cytidine 5'-phosphotransferase | ITP + Cytidine <-> CMP + H+ + IDP | cytosol_0 | 2.7.1.48 | fig|6666666.1104744.peg.1926 or fig|6666666.1104744.peg.3007 or fig|6666666.1104744.peg.4001 or fig|6666666.1104744.peg.3212 | -
ITP:uridine 5'-phosphotransferase | ITP + Uridine <-> H+ + IDP + UMP | cytosol_0 | 2.7.1.48 | fig|6666666.1104744.peg.1021 | -
GTP:uridine 5'-phosphotransferase | GTP + Uridine <-> GDP + H+ + UMP | cytosol_0 | 2.7.1.48 | fig|6666666.1104744.peg.1021 | -
ATP UMP phosphotransferase | ATP + H+ + UMP <-> ADP + UDP | cytosol_0 | 2.7.4.14, 2.7.4.22, 2.7.4.4 | fig|6666666.1104744.peg.2300 or fig|6666666.1104744.peg.64 or fig|6666666.1104744.peg.1963 | -
ATP:uridine 5'-phosphotransferase | ATP + Uridine <-> ADP + H+ + UMP | cytosol_0 | 2.7.1.48 | fig|6666666.1104744.peg.1021 | -
GTP:cytidine 5'-phosphotransferase | GTP + Cytidine <-> GDP + CMP + H+ | cytosol_0 | 2.7.1.-, 2.7.1.48 | fig|6666666.1104744.peg.1021 | -
P1 P4 bis5 uridyl tetraphosphate uridylohydrolase | H2O + UppppU -> UTP + H+ + UMP | cytosol_0 | 3.6.1.17 | fig|6666666.1104744.peg.2047 | -
UTP L glutamine amido ligase ADP forming | H2O + ATP + L-Glutamine + UTP -> ADP + Phosphate + L-Glutamate + CTP + 2 H+ | cytosol_0 | 6.3.4.2 | fig|6666666.1104744.peg.1625 or fig|6666666.1104744.peg.2236 | -
2 Deoxyuridine 5 triphosphate oxydized thioredoxin 2 oxidoreductase | CTP + trdrd -> H2O + dCTP + trdox | cytosol_0 | 1.17.4.2 | fig|6666666.1104744.peg.1531 or fig|6666666.1104744.peg.2029 or fig|6666666.1104744.peg.3427 or fig|6666666.1104744.peg.2009 | -
NADPH oxidized thioredoxin oxidoreductase | NADPH + H+ + trdox <-> NADP + trdrd | cytosol_0 | 1.6.4.5, 1.8.1.9 | fig|6666666.1104744.peg.3431 | -
2 Deoxyuridine 5 triphosphate oxydized thioredoxin 2 oxidoreductase | UTP + trdrd -> H2O + dUTP + trdox | cytosol_0 | 1.17.4.2 | fig|6666666.1104744.peg.2009 or fig|6666666.1104744.peg.3427 or fig|6666666.1104744.peg.2029 or fig|6666666.1104744.peg.1531 | -
dUTP nucleotidohydrolase | H2O + dUTP -> PPi + 2 H+ + dUMP | cytosol_0 | 3.6.1.19, 3.6.1.23 | fig|6666666.1104744.peg.591 or fig|6666666.1104744.peg.1920 | -
UTP:ammonia ligase(ADP-forming) | ATP + NH3 + UTP <-> ADP + Phosphate + CTP + 2 H+ | cytosol_0 | 6.3.4.2 | fig|6666666.1104744.peg.1625 or fig|6666666.1104744.peg.2236 | -
UTP:cytidine 5'-phosphotransferase | UTP + Cytidine <-> UDP + CMP + H+ | cytosol_0 | 2.7.1.48 | fig|6666666.1104744.peg.1021 | -
hydrogen carbonate L glutamine amido ligase ADP forming carbamate phosphorylating | H2O + 2 ATP + L-Glutamine + H2CO3 -> 2 ADP + Phosphate + L-Glutamate + 2 H+ + Carbamoylphosphate | cytosol_0 | 6.3.5.5 | (fig|6666666.1104744.peg.2568 or fig|6666666.1104744.peg.1160) and (fig|6666666.1104744.peg.2569) | -
Carbamoyl-phosphate:L-aspartate carbamoyltransferase | L-Aspartate + Carbamoylphosphate -> Phosphate + H+ + N-Carbamoyl-L-aspartate | cytosol_0 | 2.1.3.2 | fig|6666666.1104744.peg.2011 | -
ATP:cytidine 5'-phosphotransferase | ATP + Cytidine <-> ADP + CMP + H+ | cytosol_0 | 2.7.1.-, 2.7.1.213, 2.7.1.48 | fig|6666666.1104744.peg.1021 | -
Deoxycytidine aminohydrolase | H2O + H+ + Deoxycytidine -> NH3 + Deoxyuridine | cytosol_0 | 3.5.4.14, 3.5.4.5 | fig|6666666.1104744.peg.128 or fig|6666666.1104744.peg.3470 | -
deoxyuridine:orthophosphate 2-deoxy-D-ribosyltransferase | Phosphate + Deoxyuridine <-> Uracil + deoxyribose-1-phosphate | cytosol_0 | 2.4.2.1, 2.4.2.23, 2.4.2.3 | fig|6666666.1104744.peg.3000 | -
UMP diphosphate phospho alpha D ribosyltransferase | Uracil + PRPP -> PPi + H+ + UMP | cytosol_0 | 2.4.2.9 | (fig|6666666.1104744.peg.1275) and unknown gene | -
Uridine phosphate alpha D ribosyltransferase | Phosphate + Uridine <-> Uracil + Ribose 1-phosphate | cytosol_0 | 2.4.2.2, 2.4.2.3 | fig|6666666.1104744.peg.2211 or fig|6666666.1104744.peg.3378 | -
5,6-Dihydrouracil amidohydrolase | H2O + Hydrouracil -> H+ + 3-Ureidopropanoate | cytosol_0 | 3.5.2.2 | fig|6666666.1104744.peg.3159 | -
Cytidine aminohydrolase | H2O + H+ + Cytidine -> NH3 + Uridine | cytosol_0 | 3.5.4.5 | fig|6666666.1104744.peg.128 or fig|6666666.1104744.peg.3470 | -
5,6-Dihydrothymine amidohydrolase | H2O + Dihydrothymine -> H+ + 3-Ureidoisobutyrate | cytosol_0 | 3.5.2.2 | fig|6666666.1104744.peg.3159 | -
(S)-dihydroorotate:NAD+ oxidoreductase | NAD + S-Dihydroorotate <-> NADH + H+ + Orotate | cytosol_0 | 1.3.1.14, 1.3.3.2 | - | -
Orotidine 5 phosphate diphosphate phospho alpha D ribosyl transferase | PRPP + Orotate -> PPi + H+ + Orotidylic acid | cytosol_0 | 2.4.2.10 | fig|6666666.1104744.peg.1770 or fig|6666666.1104744.peg.4255 or fig|6666666.1104744.peg.279 | -
orotidine 5 phosphate carboxy lyase UMP forming | H+ + Orotidylic acid -> CO2 + UMP | cytosol_0 | 4.1.1.23 | fig|6666666.1104744.peg.3117 | -

Genes: fig|6666666.1104744.peg.3212, fig|6666666.1104744.peg.3007, fig|6666666.1104744.peg.1926, fig|6666666.1104744.peg.4001, fig|6666666.1104744.peg.1531, fig|6666666.1104744.peg.2029, fig|6666666.1104744.peg.3427, fig|6666666.1104744.peg.2009, fig|6666666.1104744.peg.3117, fig|6666666.1104744.peg.82, fig|6666666.1104744.peg.1770, fig|6666666.1104744.peg.4255, fig|6666666.1104744.peg.279, fig|6666666.1104744.peg.3113, fig|6666666.1104744.peg.1021, fig|6666666.1104744.peg.1275, fig|6666666.1104744.peg.1625, fig|6666666.1104744.peg.2236, fig|6666666.1104744.peg.2011, fig|6666666.1104744.peg.2047, fig|6666666.1104744.peg.2568, fig|6666666.1104744.peg.1160, fig|6666666.1104744.peg.2569, fig|6666666.1104744.peg.128, fig|6666666.1104744.peg.2211, fig|6666666.1104744.peg.3378, fig|6666666.1104744.peg.2300, fig|6666666.1104744.peg.1963, fig|6666666.1104744.peg.3470, fig|6666666.1104744.peg.3159, fig|6666666.1104744.peg.64, fig|6666666.1104744.peg.3000, fig|6666666.1104744.peg.591, fig|6666666.1104744.peg.1920, fig|6666666.1104744.peg.2119, fig|6666666.1104744.peg.3431